Amino sugar and nucleotide sugar metabolism in Actinomyces israelii
Subsystem of 1659.4 (emmamglass/PATHGENN), a genome-scale metabolic model of Actinomyces israelii. It holds 16 reactions and 25 genes.
The model file names no subsystems; reactions are grouped by the subsystem or pathway that their identifiers have in BiGG, VMH, KEGG or MetaCyc, so a group may be only a fragment of its pathway.
Gene identifiers with a prefix, such as air:NCTC12972_01507, appear to be sequence matches in KEGG and can belong to other species.

- UDP-MurNAc + NADP ⇌ UDP-N-acetylglucosamine enolpyruvate + NADPH + H+ in the cytosol. UDP-N-acetylmuramate:NADP+ oxidoreductase (EC 1.1.1.158, 1.3.1.98), encoded by air:NCTC12972_01507.
- UDP-MurNAc + NAD ⇌ NADH + H+ + UDP-N-acetylglucosamine enolpyruvate in the cytosol. UDP-N-acetylmuramate:NADP+ oxidoreductase (EC 1.1.1.158, 1.3.1.98), encoded by air:NCTC12972_01507.
- Chitobiose + H2O ⇌ 2 N-Acetyl-beta-D-glucosamine in the cytosol. chitobiose N-acetylglucosaminohydrolase (EC 3.2.1.52), encoded by air:NCTC12972_01135 or air:NCTC12972_01088 or pac:PPA1820 or air:NCTC12972_00595 or air:NCTC12972_01629 or bpro:PMF13cell1_00180 or air:NCTC12972_01836 or air:NCTC12972_01684.
- N-Acetyl-beta-D-glucosamine + Protein N-pros-phosphohistidine ⇌ N-Acetyl-D-glucosamine 6-phosphate + Protein histidine in the cytosol. Protein-N(pai)-phosphohistidine:sugar N(pai)-phosphotransferase (EC 2.7.1.69), encoded by air:NCTC12972_01232 or air:NCTC12972_01230 or air:NCTC12972_01233.
- N-Acetyl-D-glucosamine 6-phosphate ⇌ N-Acetylmannosamine 6-phosphate in the cytosol. N-Acetyl-D-glucosamine 6-phosphate 2-epimerase (EC 5.1.3.9), encoded by air:NCTC12972_00513.
- H2O + N-Acetyl-D-glucosamine 6-phosphate ⇌ Acetate + D-Glucosamine phosphate in the cytosol. N-Acetyl-D-glucosamine-6-phosphate amidohydrolase (EC 3.5.1.25), encoded by air:NCTC12972_00326.
- D-Glucosamine phosphate ⇌ D-Glucosamine1-phosphate in the cytosol. Phosphoglucosamine Mutase (EC 5.4.2.10), encoded by air:NCTC12972_01400.
- D-Glucosamine1-phosphate + Acetyl-CoA → CoA + H+ + N-Acetyl-D-glucosamine1-phosphate in the cytosol. Glucosamine-1-Phosphate N-Acetyltransferase (EC 2.3.1.157), encoded by air:NCTC12972_00015.
- N-Acetyl-D-glucosamine1-phosphate + UTP ⇌ PPi + UDP-N-acetylglucosamine in the cytosol. Udp-N-Acetylglucosamine Diphosphorylase (EC 2.7.7.23), encoded by air:NCTC12972_00015.
- UDP-N-acetylglucosamine + Phosphoenolpyruvate → UDP-N-acetylglucosamine enolpyruvate + Phosphate in the cytosol. Phosphoenolpyruvate:Udp-N-Acetyl-D-Glucosamine 1-Carboxyvinyl-Transferase (EC 2.5.1.7), encoded by bgg:CFK41_07915 or air:NCTC12972_01130 or nbe:Back2_03000.
- UDP-N-acetylglucosamine ⇌ UDP-N-acetyl-D-galactosamine in the cytosol. UDP-N-acetyl-D-glucosamine 4-epimerase (EC 5.1.3.2, 5.1.3.7), encoded by air:NCTC12972_00422.
- H2O + 2 NAD + UDP-N-acetyl-D-galactosamine ⇌ UDP-N-acetyl-D-galactosaminuronic acid + 2 NADH + 3 H+ in the cytosol. rxn04703 (EC 1.1.1.-), encoded by air:NCTC12972_00421.
- UDP-N-acetylglucosamine → UDP-2-acetamido-2,6-dideoxy-beta-L-arabino-4-hexulose + H2O in the cytosol. Udp-N-Acetylglucosamine Hydro-Lyase (Inverting; Udp-2-Acetamido-2,6-Dideoxy-Beta-L-Arabino-Hexos-4-Ulose-Forming) (EC 4.2.1.115), encoded by llu:AKJ09_07806.
- H2O + D-Glucosamine phosphate ⇌ NH3 + 6-O-phosphonato-beta-D-fructofuranose in the cytosol. D-Glucosamine-6-Phosphate Aminohydrolase (Ketol Isomerizing) (EC 3.5.99.6), encoded by air:NCTC12972_00517.
- N-Acetylmuramate + Protein N-pros-phosphohistidine ⇌ 2-acetamido-3-O-[(1R)-1-carboxylatoethyl]-2-deoxy-6-O-phosphonato-beta-D-glucopyranose + Protein histidine in the cytosol. Protein-N(pai)-phosphohistidine:sugar N(pai)-phosphotransferase (EC 2.7.1.69), encoded by air:NCTC12972_01234.
- UDP-L-Ara4O + L-Glutamate ⇌ UDP-L-Ara4N + 2-Oxoglutarate in the cytosol. rxn07474 (EC 2.6.1.87, 2.6.1.92), encoded by amon:H9L24_09555.

Genes: air:NCTC12972_01507, bgg:CFK41_07915, air:NCTC12972_01130, nbe:Back2_03000, air:NCTC12972_01232, air:NCTC12972_01230, air:NCTC12972_01233, air:NCTC12972_00015, air:NCTC12972_00422, air:NCTC12972_01135, air:NCTC12972_01088, pac:PPA1820, air:NCTC12972_00595, air:NCTC12972_01629, bpro:PMF13cell1_00180, air:NCTC12972_01836, air:NCTC12972_01684, llu:AKJ09_07806, amon:H9L24_09555, air:NCTC12972_01400, air:NCTC12972_01234, air:NCTC12972_00421, air:NCTC12972_00513, air:NCTC12972_00326, air:NCTC12972_00517